Pathway: ABC transporters - Sulfolobus acidocaldarius Ron12/I
KEGG pathway sacr02010
Organism: Sulfolobus acidocaldarius Ron12/I (Prokaryotes > Archaea > Thermoproteota > Sulfolobus)
The steps and any description are KEGG's general ones. This genome's genes are matched to them by orthology.
Only part of this genome's gene assignments is listed here.
Class: Environmental Information Processing > Membrane transport

The ATP-binding cassette (ABC) transporters form one of the largest known protein families, and are widespread in bacteria, archaea, and eukaryotes. They couple ATP hydrolysis to active transport of a wide variety of substrates such as ions, sugars, lipids, sterols, peptides, proteins, and drugs. The structure of a prokaryotic ABC transporter usually consists of three components; typically two integral membrane proteins each having six transmembrane segments, two peripheral proteins that bind and hydrolyze ATP, and a periplasmic (or lipoprotein) substrate-binding protein. Many of the genes for the three components form operons as in fact observed in many bacterial and archaeal genomes. On the other hand, in a typical eukaryotic ABC transporter, the membrane spanning protein and the ATP-binding protein are fused, forming a multi-domain protein with the membrane-spanning domain (MSD) and the nucleotide-binding domain (NBD).

Interactions and regulation (reference wiring, genes placed by orthology)
Key: -> activation, -| inhibition, => induced expression, =| repressed expression, --- binding, -+- dissociation, ..> indirect effect, -/- lost interaction, ... state change.
Molybdate/Tungstate is linked to SacRon12I_00545 [wtpB] (relation type not given)
Galactose oligosaccharide/Cyclomaltodextrin/Maltodextrin is linked to SacRon12I_05660 [ganQ] (relation type not given)
Biotin is linked to SacRon12I_08825 [ecfT] (relation type not given)

Genes
SacRon12I_00545: sulfate transport system permease [K15496]
SacRon12I_05660: sugar transport system permease protein [K15772]
SacRon12I_08825: hypothetical protein [K16785]
